Exchange and demand reactions in Collinsella tanakaei YIT 12063
Subsystem of EMBL GEMs Collinsella tanakaei YIT 12063, a genome-scale metabolic model of Collinsella tanakaei YIT 12063. It holds 120 reactions.

Boundary reactions, extracellular space, both ways: D-Glucose; H2O; H+; 2 Hydroxymethyl phenol; 2-Phosphoglycolate; L-Leucine; 3'-AMP; 3'-cmp; L-alanine-D-glutamate-meso-2,6-diaminoheptanedioate; Chloride; L-alanine-D-glutamate-meso-2,6-diaminoheptanedioate-D-alanine; L-Arabinose; L Arabinitol; Acetaldehyde; N-Acetyl-D-glucosamine; N-Acetyl-D-mannosamine; Phosphate; Riboflavin; Ammonium; Adenine; L-Malate; L-Asparagine; D-Alanine; L-Glutamine; L-Arginine; Cys-Gly; Maltose; N-Acetyl-D-glucosamine(anhydrous)N-Acetylmuramic acid; Arbutin; L-Lysine; Ornithine; Potassium; Cellobiose; Methanol; Alpha Methyl D glucoside; Beta Methylglucoside; Benzoate; Calcium; Cellulose (n=6 repeating units); Choline sulfate; Magnesium; Mn2+; Co2+; Zinc; Succinate; Formate; CO2; Cu2+; O2; L-Glutamate; Diacetyl; Dihydroxyacetone; D-Lactate; D-Galacturonate; Ethanolamine; H2; Fe2+; Fe(III)hydroxamate; Fe(III)hydoxamate, unloaded; Ferrioxamine-B-fe; Ferrioxamine-B; D-Fructose; L-Fucose; Beta-1,3/1,4-glucan (Barley, n=6, Glc beta1->3,4 Glc); Beta-1,3/1,4-glucan (Barley, n=4, Glc beta1->3,4 Glc); D-Glyceraldehyde; Glycine betaine; Glycerol; Guanine; Hydrogen sulfide; 4-Hydroxyphenylacetate; Hydroquinone; Hypoxanthine; L-Isoleucine; Lactose; L-Lactate; Laminaribiose; Maltopentaose; D-Mannose; Two linked disacharide pentapeptide murein units (uncrosslinked, middle of chain); Two disacharide linked murein units, pentapeptide crosslinked tetrapeptide (A2pm->D-ala) (middle of chain); Three disacharide linked murein units (pentapeptide crosslinked tetrapeptide (A2pm->D-ala) tetrapeptide corsslinked tetrapeptide (A2pm->D-ala)) (middle of chain); Two disacharide linked murein units, tetrapeptide corsslinked tetrapeptide (A2pm->D-ala) (middle of chain); Three disacharide linked murein units (tetrapeptide crosslinked tetrapeptide (A2pm->D-ala) & tetrapeptide corsslinked tetrapeptide (A2pm->D-ala)) (middle of chain); Two linked disacharide pentapeptide and tetrapeptide murein units (uncrosslinked, middle of chain); Two linked disacharide tetrapeptide murein units (uncrosslinked, middle of chain); Two linked disacharide tetrapeptide and tripeptide murein units (uncrosslinked, middle of chain); Two linked disacharide pentapeptide and tripeptide murein units (uncrosslinked, middle of chain); L-Methionine; D-Mannitol; Molybdate; Nitrite; Nitrate; L-Prolinylglycine; Putrescine; Pyruvate; Sulfate; Urate; L-Tryptophan; L-Valine; Raffinose; Urea; D-Ribose; Salicin; Sulfur; Sucrose; Sulfoacetate; L-tartrate; Thiamin; Thymine; Trehalose; Undecaprenyl phosphate; Xanthine; Xylan (4 backbone units, 1 glcur side chain); Xylotriose; Xylobiose.

Boundary reactions, cytosol, leaves the system: 4-Hydroxy-benzyl alcohol; Bis-molybdopterin guanine dinucleotide; 4-hydroxy-5-methyl-3(2H)-furanone; Molybdate.